Lipopolysaccharide biosynthesis in Leptospira interrogans serovar Bataviae
Subsystem of 312175.13 (emmamglass/PATHGENN), a genome-scale metabolic model of Leptospira interrogans serovar Bataviae. It holds 16 reactions and 20 genes.
The model file names no subsystems; reactions are grouped by the subsystem or pathway that their identifiers have in BiGG, VMH, KEGG or MetaCyc, so a group may be only a fragment of its pathway.
The model names genes by KEGG entries, such as ant:Arnit_0892. These are probably homologs, not this organism's own genes.

reaction | equation | compartment | EC | gene rule | PMID
rxn20046_c: Udp-2,3-Diacylglucosamine Pyrophosphatase | H2O + UDP-2,3-bis(3-hydroxytetradecanoyl)glucosamine → Lipid X + 2 H+ + UMP | cytosol | 3.6.1.54 | ant:Arnit_0892 | -
rxn03159_c: Udp-2,3-Bis(3-Hydroxytetradecanoyl)Glucosamine:2,3-Bis-(3-Hydroxytetradecanoyl)-Alpha-D-Glucosaminyl-1-Phosphate 2,3-Bis(3-Hydroxytetradecanoyl)-Glucosaminyltransferase | UDP-2,3-bis(3-hydroxytetradecanoyl)glucosamine + Lipid X ⇌ Lipid A disaccharide + UDP | cytosol | 2.4.1.182 | hmc:HYPMC_2860 or lil:LA_1096 | -
rxn27286_c: Lipid-A 4'-Kinase | Lipid A disaccharide + ATP ⇌ Lipid IV(A) + ADP + H+ | cytosol | 2.7.1.130 | paeu:BN889_03330 or lic:LIC_10531 | -
rxn03182_c: Cmp-3-Deoxy-D-Manno-Oct-2-Ulosonate:Lipid Iva 3-Deoxy-D-Manno-Oct-2-Ulosonate Transferase | CMP-KDO + Lipid IV(A) ⇌ KDO-lipid IV(A) + CMP + H+ | cytosol | 2.4.99.12 | hhl:Halha_2401 or lil:LA_1477 or abg:Asbog_01676 | -
rxn03439_c: Cmp-3-Deoxy-D-Manno-Oct-2-Ulosonate:(Kdo)-Lipid Iva 3-Deoxy-D-Manno-Oct-2-Ulosonate Transferase | CMP-KDO + KDO-lipid IV(A) ⇌ kdo2-lipid iva + CMP + H+ | cytosol | 2.4.99.13 | hhl:Halha_2401 or lil:LA_1477 or abg:Asbog_01676 | -
rxn20026_c: LAUROYLACYLTRAN-RXN | kdo2-lipid iva + Dodecanoyl-ACP ⇌ Lauroyl-KDO2-lipid IV(A) + ACP | cytosol | 2.3.1.-, 2.3.1.241 | lic:LIC_13222 | -
rxn06723_c: (3R)-3-Hydroxymyristoyl-[Acyl-Carrier Protein]:Udp-3-O-[(3R)-3-Hydroxymyristoyl]-Alpha-D-Glucosamine N-Acetyltransferase | UDP-2,3-bis(3-hydroxytetradecanoyl)glucosamine + ACP ⇌ UDP-3-O-(beta-hydroxymyristoyl)-D-glucosamine + HMA | cytosol | 2.3.1.191 | lil:LA_0512 or lic:LIC_13469 | -
rxn31098_c: LpxC deacetylase | UDP-3-O-(beta-hydroxymyristoyl)-N-acetylglucosamine + H2O ⇌ Acetate + UDP-3-O-(beta-hydroxymyristoyl)-D-glucosamine | cytosol | 3.5.1.108 | lil:LA_2306 or brm:Bmur_0931 | -
rxn06729_c: (R)-3-Hydroxytetradecanoly-[Acyl-Carrier-Protein]:Udp-N-Acetyl-Glucosamine 3-O-(3-Hydroxytetradecanoyl)Transferase | UDP-N-acetylglucosamine + H+ + HMA ⇌ UDP-3-O-(beta-hydroxymyristoyl)-N-acetylglucosamine + ACP | cytosol | 2.3.1.129 | lil:LA_3949 | -
rxn13947_c: sedoheptulose 7-phosphate isomerase | Sedoheptulose7-phosphate ⇌ D-Glycero-D-manno-heptose7-phosphate | cytosol | 5.3.1.28 | lil:LA_2092 | -
rxn13941_c: D-glycero-D-manno-heptose 7-phosphate kinase | ATP + D-Glycero-D-manno-heptose7-phosphate ⇌ D-Glycero-D-manno-heptose1-7-bisphosphate + ADP + H+ | cytosol | 2.7.1.167 | lie:LIF_A1973 | -
rxn16611_c: D-glycero-alpha-D-manno-heptose 7-phosphate aldose-ketose-isomerase | Sedoheptulose7-phosphate ⇌ (5R)-5-[(1R)-1-hydroxy-2-(phosphonatooxy)ethyl]-alpha-D-lyxopyranose | cytosol | 5.3.1.28 | lil:LA_2092 | -
rxn02405_c: CTP:3-deoxy-D-manno-octulosonate cytidylyltransferase | KDO + CTP → CMP-KDO + PPi + H+ | cytosol | 2.7.7.38 | lil:LA_3573 or lyj:FKV23_08795 | -
rxn13940_c: D-glycero-D-manno-hepose 1-phosphate adenyltransferase | D-Glycero-D-manno-heptose1-phosphate + ATP → PPi + ADP-D-glycero-D-manno-heptose | cytosol | 2.7.7.70 | lie:LIF_A1973 | -
rxn03511_c: ADP-D-glycero-D-manno-heptose 6-epimerase | ADP-D-glycero-D-manno-heptose ⇌ ADP-L-glycero-D-manno-heptose | cytosol | 5.1.3.20 | lil:LA_2326 | -
rxn32365_c: 2-Dehydro-3-deoxy-D-octonate-8-phosphate | H2O + Phosphoenolpyruvate + D-Arabinose5-phosphate → 3-Deoxy-D-manno-octulosonate8-phosphate + Phosphate | cytosol | 2.5.1.55, 4.1.2.16 | lil:LA_2408 | -

Genes: lil:LA_0512, lic:LIC_13469, lic:LIC_13222, ant:Arnit_0892, lil:LA_2306, brm:Bmur_0931, paeu:BN889_03330, lic:LIC_10531, hhl:Halha_2401, lil:LA_1477, abg:Asbog_01676, lil:LA_2092, lil:LA_3573, lyj:FKV23_08795, hmc:HYPMC_2860, lil:LA_1096, lil:LA_2326, lie:LIF_A1973, lil:LA_3949, lil:LA_2408